# Phosphonate and phosphinate metabolism - Rhodopseudomonas palustris CGA009
KEGG pathway rpa00440
Organism: Rhodopseudomonas palustris CGA009 (Prokaryotes > Bacteria > Alphaproteobacteria > Rhodopseudomonas)
The steps and any description are KEGG's general ones. This genome's genes are matched to them by orthology.
Class: Metabolism > Metabolism of other amino acids

Natural products containing carbon-phosphorous bonds, so-called C-P compounds, are derivatives of phosphonate and phosphinate with substitution of alkyl group for hydrogen of phosphorus-hydrogen bonds. C-P compounds have been found in many organisms, but only protists and bacteria, mostly Actinobacteria, have biosynthetic capacity. A common reaction in the biosynthetic pathway is C-P bond forming reaction from phosphoenolpyruvate (PEP) to phosphonopyruvate (PnPy) catalyzed by PEP phosphomutase. 2-Aminoethylphosphonate (AEP) is the most abundant C-P compound in the natural world. AEP derivatives include phosphonoprotein, phosphonoglycan, and phosphonolipid. Other known C-P compounds are bioactive substances used in medicine (antibiotics) and agriculture (herbicide) such as fosfomycin, FR-33289, rhizocticin, and bialaphos.

Reactions:
Phosphonoacetate => Acetate. Phosphonoacetate + H2O <=> Acetate + Orthophosphate (R00318, EC 3.11.1.2). Catalysed by phosphonoacetate hydrolase: phnA (TX73_019355).
Methylphosphonate => alpha-D-Ribose 1-methylphosphonate 5-triphosphate. ATP + Methylphosphonate <=> alpha-D-Ribose 1-methylphosphonate 5-triphosphate + Adenine (R10185, EC 2.7.8.37). Catalysed by alpha-D-ribose 1-methylphosphonate 5-triphosphate synthase subunit PhnL: phnL (TX73_003570); alpha-D-ribose 1-methylphosphonate 5-triphosphate synthase subunit PhnI: TX73_003585; alpha-D-ribose 1-methylphosphonate 5-triphosphate synthase subunit PhnH: phnH (TX73_003590); alpha-D-ribose 1-methylphosphonate 5-triphosphate synthase subunit PhnG: phnG (TX73_003595).
alpha-D-Ribose 1-methylphosphonate 5-triphosphate => alpha-D-Ribose 1-methylphosphonate 5-phosphate. alpha-D-Ribose 1-methylphosphonate 5-triphosphate + H2O <=> alpha-D-Ribose 1-methylphosphonate 5-phosphate + Diphosphate (R10186, EC 3.6.1.63). Catalysed by alpha-D-ribose 1-methylphosphonate 5-triphosphate diphosphatase: TX73_003565, TX73_003635.
alpha-D-Ribose 1-methylphosphonate 5-phosphate => Methane + alpha-D-Ribose 1,2-cyclic phosphate 5-phosphate. alpha-D-Ribose 1-methylphosphonate 5-phosphate + S-Adenosyl-L-methionine + Reduced acceptor <=> alpha-D-Ribose 1,2-cyclic phosphate 5-phosphate + Methane + L-Methionine + 5'-Deoxyadenosine + Acceptor (R10204, EC 4.7.1.1). Catalysed by alpha-D-ribose 1-methylphosphonate 5-phosphate C-P lyase: TX73_003580.
alpha-D-Ribose 1,2-cyclic phosphate 5-phosphate => D-Ribose 1,5-bisphosphate. alpha-D-Ribose 1,2-cyclic phosphate 5-phosphate + H2O <=> D-Ribose 1,5-bisphosphate (R10205, EC 3.1.4.55). Catalysed by phosphoribosyl 1,2-cyclic phosphate phosphodiesterase: TX73_014395.

Compounds on the reference map, across all species:
Pyruvate; Acetate; Glycine; Formate; Phosphoenolpyruvate; Acetaldehyde; D-Ribose 5-phosphate; D-Ribose 1,5-bisphosphate; Methane; 3-Phosphonopyruvate; Phosphonoacetaldehyde; 2-Aminoethylphosphonate; L-Phosphinothricin; 2-Amino-3-phosphonopropanoate; CMP-2-aminoethylphosphonate; CMP-N-trimethyl-2-aminoethylphosphonate; Diacylglyceryl-2-aminoethylphosphonate; Diacylglyceryl-N-trimethyl-2-aminoethylphosphonate; Lipophosphonoglycan; (2-Amino-1-hydroxyethyl)phosphonate; N-Monomethyl-2-aminoethylphosphonate; N-Dimethyl-2-aminoethylphosphonate; Ceramide 2-aminoethylphosphonate; Phosphonoacetate; Ciliatocholate; 1-Carboxyvinyl carboxyphosphonate; 3-(Hydrohydroxyphosphoryl)pyruvate; 2-Hydroxyethylphosphonate; Hydroxymethylphosphonate; Phosphonoformate; Bialaphos; N-Trimethyl-2-aminoethylphosphonate; Rhizocticin B; 2-Oxo-4-phosphonobutanoate; FR 900098; Formylphosphonate; Rhizocticin A; Phosphonoformyl-CMP; 2-Phosphinomethylmalate; Deamino-alpha-keto-demethylphosphinothricin; N-Acetyldemethylphosphinothricin; N-Acetyldemethylphosphinothricin tripeptide; N-Acetylbialaphos; N-Acetylphosphinothricin; Rhizocticin C; Rhizocticin D; Demethylphosphinothricin; Methylphosphonate; alpha-D-Ribose 1-methylphosphonate 5-triphosphate; alpha-D-Ribose 1-methylphosphonate 5-phosphate; alpha-D-Ribose 1,2-cyclic phosphate 5-phosphate; D-Ribose 2,5-bisphosphate; 3-Phosphinomethylmalate; 2-Acetamidoethylphosphonate; N-Ethylacetamide; (R)-2-(Phosphonomethyl)malate; (1R)-(2-Amino-1-hydroxyethyl)phosphonate

Related pathways:
Glycolysis / Gluconeogenesis; Pentose phosphate pathway; Glycine, serine and threonine metabolism
